# Phenylalanine metabolism - Lactococcus lactis subsp. lactis CV56
KEGG pathway llt00360
Organism: Lactococcus lactis subsp. lactis CV56 (Prokaryotes > Bacteria > Bacilli > Lactococcus)
The steps and any description are KEGG's general ones. This genome's genes are matched to them by orthology.
Class: Metabolism > Amino acid metabolism

## Reactions
  Phenylpyruvate <=> L-Phenylalanine. L-Phenylalanine + 2-Oxoglutarate <=> Phenylpyruvate + L-Glutamate (R00694, EC 2.6.1.9). Catalysed by histidinol-phosphate aminotransferase: hisC (CVCAS_1170).
  2-Phenylacetamide => Phenylacetic acid. 2-Phenylacetamide + H2O <=> Phenylacetic acid + Ammonia (R02540, EC 3.5.1.4). Catalysed by amidase: ybgE (CVCAS_0144).
